Selenocompound metabolism in Corynebacterium sputi DSM 45148
Subsystem of 1111729.3 (emmamglass/ProbioticsAndWomensHealth), a genome-scale metabolic model of Corynebacterium sputi DSM 45148. It holds 6 reactions and 24 genes.
The model file names no subsystems; reactions are grouped by the subsystem or pathway that their identifiers have in BiGG, VMH, KEGG or MetaCyc, so a group may be only a fragment of its pathway.
Identifiers like sno:Snov_3279 are KEGG genes, often of other species, which seem to stand in for this genome's matching genes.

- Selenate + ATP <=> PPi + Adenylylselenate in the cytosol. ATP:selenate adenylyltransferase (EC 2.7.7.4), encoded by sno:Snov_3279 or boi:BLM15_06860 or mee:DA075_27050 or cad:Curi_c25190 or bbt:BBta_6984 or clw:CLAC_11085 or brk:CWS35_01960 or rpc:RPC_4017 or clw:CLAC_11080.
- Selenite + 3 NADPH + 4 H+ <=> 3 H2O + 3 NADP + Selenide in the cytosol. Hydrogen selenide:NADP+ oxidoreductase (EC 1.8.1.-, 1.8.1.9), encoded by eol:Emtol_0224 or cxe:FOB82_05365 or god:GKZ92_03440 or msal:DSM43276_02439 or git:C6V83_10585 or git:C6V83_01165 or nad:NCTC11293_04798.
- Methylselenic acid + 2 NADPH + 3 H+ <=> Methaneselenol + 2 H2O + 2 NADP in the cytosol. methaneselenol:NADP+ oxidoreductase (EC 1.8.1.9), encoded by eol:Emtol_0224 or cxe:FOB82_05365 or god:GKZ92_03440 or msal:DSM43276_02439 or git:C6V83_10585 or git:C6V83_01165 or nad:NCTC11293_04798.
- O-Phosphorylhomoserine + Selenocysteine <=> Phosphate + Selenocystathionine in the cytosol. O-phosphorylhomoserine phosphate-lyase (adding selenocysteine) (EC 2.5.1.48), encoded by cxe:FOB82_05645.
- Selenocystathionine + H2O <=> NH3 + Pyruvate + Selenohomocysteine in the cytosol. Selenocystathionine L-homocysteine-lyase (deaminating) (EC 4.4.1.8), encoded by cxe:FOB82_01530 or fno:Fnod_0217.
- Selenohomocysteine + 5-Methyltetrahydropteroyltri-L-glutamate <=> Selenomethionine + Tetrahydropteroyltri-L-glutamate in the cytosol. 5-methyltetrahydropteroyltri-L-glutamate:L-selenohomocysteine Se-methyltransferase (EC 2.1.1.13, 2.1.1.14), encoded by gry:D7I44_01340 or mcht:MCHIJ_12340 or cur:cu1766 or csph:CSPHI_08175 or cxe:FOB82_12345.

Genes: sno:Snov_3279, boi:BLM15_06860, mee:DA075_27050, cad:Curi_c25190, bbt:BBta_6984, clw:CLAC_11085, brk:CWS35_01960, rpc:RPC_4017, clw:CLAC_11080, gry:D7I44_01340, mcht:MCHIJ_12340, cur:cu1766, csph:CSPHI_08175, cxe:FOB82_12345, eol:Emtol_0224, cxe:FOB82_05365, god:GKZ92_03440, msal:DSM43276_02439, git:C6V83_10585, git:C6V83_01165, nad:NCTC11293_04798, cxe:FOB82_01530, fno:Fnod_0217, cxe:FOB82_05645